One subsystem of AGORA2 Lactobacillus plantarum subsp plantarum P 8, a genome-scale metabolic model of Lactobacillus plantarum subsp plantarum P 8, version 2.01: 10 reactions and 16 genes.
Reactions are grouped by the subsystem they have in other AGORA2 strains.

1. Alanine Racemase, EC 5.1.1.1
   L-alanine <=> D-alanine  (cytoplasm)
   Genes: 767468.48.410.peg

2. D-alanine--D-alanine ligase (EC 6.3.2.4)
   2 D-alanine + ATP => ADP + D-Alanyl-D-alanine + H+ + phosphate  (cytoplasm)

3. N-Acetyl-L-Aspartate Amidohydrolase, EC 3.5.1.15
   N-acetyl-L-aspartate(2-) + H2O => Acetate + L-aspartate  (cytoplasm)
   Genes: LBP_RS10485

4. Argininosuccinate Synthase, EC 6.3.4.5
   L-aspartate + ATP + L-citrulline => AMP + N(omega)-(L-Arginino)succinate + H+ + Diphosphate  (cytoplasm)
   Genes: 767468.48.577_23.peg

5. Argininosuccinate Lyase, EC 4.3.2.1
   N(omega)-(L-Arginino)succinate <=> L-arginine + Fumarate  (cytoplasm)
   Genes: 767468.48.2667_25.peg or 767468.48.578_26.peg

6. Asparagine Synthase (Glutamine-Hydrolysing), EC 6.3.5.4
   L-aspartate + ATP + L-glutamine + H2O => AMP + L-asparagine + L-glutamate + H+ + Diphosphate  (cytoplasm)
   Genes: 767468.48.2524_11.peg or 767468.48.769_11.peg

7. L-Asparagine Amidohydrolase / Cyanoamino Acid Metabolism / Nitrogen Metabolism Ec:3.5.1.1 Ec:3.5.1.38
   L-asparagine + H2O => L-aspartate + Ammonium  (cytoplasm)
   Genes: 767468.48.2242_15.peg

8. asparagine synthetase, EC 6.3.1.1
   L-aspartate + ATP + Ammonium => AMP + L-asparagine + H+ + Diphosphate  (cytoplasm)
   Genes: 767468.48.750.peg

9. L-aspartase, EC 4.3.1.1
   L-aspartate => Fumarate + Ammonium  (cytoplasm)
   Genes: LBP_RS11335 or C7M33_RS02995

10. Aspartate Transaminase, EC 2.6.1.1
   2-Oxoglutarate + L-aspartate <=> L-glutamate + Oxaloacetate  (cytoplasm)
   Genes: 767468.48.1070.peg or 767468.48.1072.peg or 767468.48.1340.peg or 767468.48.2197.peg or 767468.48.2367.peg

Genes: 767468.48.410.peg, 767468.48.2667_25.peg, 767468.48.578_26.peg, 767468.48.577_23.peg, 767468.48.2524_11.peg, 767468.48.769_11.peg, 767468.48.750.peg, LBP_RS11335, C7M33_RS02995, 767468.48.1070.peg, 767468.48.1072.peg, 767468.48.1340.peg, 767468.48.2197.peg, 767468.48.2367.peg, LBP_RS10485, 767468.48.2242_15.peg

Subsystem: Alanine and aspartate metabolism